A KEGG organism pathway
Organism: Elizabethkingia anophelis FMS-007 (Prokaryotes > Bacteria > Bacteroidota > Elizabethkingia)
Derived from the reference map by orthology, which does not show that the pathway is active here.

Reactions
  L-Tyrosine => L-Tyrosyl-tRNA(Tyr). ATP + L-Tyrosine + tRNA(Tyr) <=> AMP + Diphosphate + L-Tyrosyl-tRNA(Tyr) (R02918, EC 6.1.1.1). Catalysed by tyrosyl-tRNA synthetase: M876_04570.
  L-Alanine => L-Alanyl-tRNA. ATP + L-Alanine + tRNA(Ala) <=> AMP + Diphosphate + L-Alanyl-tRNA (R03038, EC 6.1.1.7). Catalysed by alanyl-tRNA synthetase: M876_04020.
  L-Arginine => L-Arginyl-tRNA(Arg). ATP + L-Arginine + tRNA(Arg) <=> AMP + Diphosphate + L-Arginyl-tRNA(Arg) (R03646, EC 6.1.1.19). Catalysed by arginyl-tRNA synthetase: M876_01510.
  L-Asparagine => L-Asparaginyl-tRNA(Asn). ATP + L-Asparagine + tRNA(Asn) <=> AMP + Diphosphate + L-Asparaginyl-tRNA(Asn) (R03648, EC 6.1.1.22). Catalysed by asparaginyl-tRNA synthetase: M876_13995.
  L-Cysteine => L-Cysteinyl-tRNA(Cys). ATP + L-Cysteine + tRNA(Cys) <=> AMP + Diphosphate + L-Cysteinyl-tRNA(Cys) (R03650, EC 6.1.1.16). Catalysed by cysteinyl-tRNA synthetase: M876_00655.
  L-Glutamate => L-Glutamyl-tRNA(Gln). ATP + L-Glutamate + tRNA(Gln) <=> AMP + Diphosphate + L-Glutamyl-tRNA(Gln) (R03651, EC 6.1.1.24). Catalysed by nondiscriminating glutamyl-tRNA synthetase: M876_00240.
  L-Glutamine => Glutaminyl-tRNA. ATP + L-Glutamine + tRNA(Gln) <=> AMP + Diphosphate + Glutaminyl-tRNA (R03652, EC 6.1.1.18). Catalysed by glutaminyl-tRNA synthetase: M876_12735.
  Glycine => Glycyl-tRNA(Gly). ATP + Glycine + tRNA(Gly) <=> AMP + Diphosphate + Glycyl-tRNA(Gly) (R03654, EC 6.1.1.14). Catalysed by glycyl-tRNA synthetase: M876_16685.
  L-Histidine => L-Histidyl-tRNA(His). ATP + L-Histidine + tRNA(His) <=> AMP + Diphosphate + L-Histidyl-tRNA(His) (R03655, EC 6.1.1.21). Catalysed by histidyl-tRNA synthetase: M876_09615.
  L-Isoleucine => L-Isoleucyl-tRNA(Ile). ATP + L-Isoleucine + tRNA(Ile) <=> AMP + Diphosphate + L-Isoleucyl-tRNA(Ile) (R03656, EC 6.1.1.5). Catalysed by isoleucyl-tRNA synthetase: M876_18320.
  L-Leucine => L-Leucyl-tRNA. ATP + L-Leucine + tRNA(Leu) <=> AMP + Diphosphate + L-Leucyl-tRNA (R03657, EC 6.1.1.4). Catalysed by leucyl-tRNA synthetase: M876_00390.
  L-Lysine => L-Lysyl-tRNA. ATP + L-Lysine + tRNA(Lys) <=> AMP + Diphosphate + L-Lysyl-tRNA (R03658, EC 6.1.1.6). Catalysed by lysyl-tRNA synthetase, class II: M876_08785.
  L-Methionine => L-Methionyl-tRNA. ATP + L-Methionine + tRNA(Met) <=> AMP + Diphosphate + L-Methionyl-tRNA (R03659, EC 6.1.1.10). Catalysed by methionyl-tRNA synthetase: M876_09160.
  L-Methionyl-tRNA + 10-Formyltetrahydrofolate <=> Tetrahydrofolate + N-Formylmethionyl-tRNA (R03940, EC 2.1.2.9). Catalysed by methionyl-tRNA formyltransferase: M876_01060.
  L-Phenylalanine => L-Phenylalanyl-tRNA(Phe). ATP + L-Phenylalanine + tRNA(Phe) <=> AMP + Diphosphate + L-Phenylalanyl-tRNA(Phe) (R03660, EC 6.1.1.20). Catalysed by phenylalanyl-tRNA synthetase alpha chain: M876_03590; phenylalanyl-tRNA synthetase beta chain: M876_05135.
  L-Proline => L-Prolyl-tRNA(Pro). ATP + L-Proline + tRNA(Pro) <=> AMP + Diphosphate + L-Prolyl-tRNA(Pro) (R03661, EC 6.1.1.15). Catalysed by prolyl-tRNA synthetase: M876_10675.
  L-Serine => L-Seryl-tRNA(Ser). ATP + L-Serine + tRNA(Ser) <=> AMP + Diphosphate + L-Seryl-tRNA(Ser) (R03662, EC 6.1.1.11). Catalysed by seryl-tRNA synthetase: M876_16250.
  L-Threonine => L-Threonyl-tRNA(Thr). ATP + L-Threonine + tRNA(Thr) <=> AMP + Diphosphate + L-Threonyl-tRNA(Thr) (R03663, EC 6.1.1.3). Catalysed by threonyl-tRNA synthetase: M876_09930.
  L-Tryptophan => L-Tryptophanyl-tRNA(Trp). ATP + L-Tryptophan + tRNA(Trp) <=> AMP + Diphosphate + L-Tryptophanyl-tRNA(Trp) (R03664, EC 6.1.1.2). Catalysed by tryptophanyl-tRNA synthetase: M876_18275.
  L-Valine => L-Valyl-tRNA(Val). ATP + L-Valine + tRNA(Val) <=> AMP + Diphosphate + L-Valyl-tRNA(Val) (R03665, EC 6.1.1.9). Catalysed by valyl-tRNA synthetase: M876_13960.
  L-Aspartate => L-Aspartyl-tRNA(Asp). tRNA(Asp) + L-Aspartate + ATP <=> L-Aspartyl-tRNA(Asp) + Diphosphate + AMP (R05577, EC 6.1.1.12). Catalysed by aspartyl-tRNA synthetase: M876_00495.
  L-Glutamate => L-Glutamyl-tRNA(Glu). tRNA(Glu) + L-Glutamate + ATP <=> L-Glutamyl-tRNA(Glu) + Diphosphate + AMP (R05578, EC 6.1.1.24). Catalysed by nondiscriminating glutamyl-tRNA synthetase: M876_00240.
  L-Serine => L-Seryl-tRNA(Sec). ATP + L-Serine + tRNA(Sec) <=> AMP + Diphosphate + L-Seryl-tRNA(Sec) (R08218, EC 6.1.1.11). Catalysed by seryl-tRNA synthetase: M876_16250.

Other genes on the map
  M876_07565: tRNA-Ala [K14218]
  M876_09340: tRNA-Ala [K14218]
  M876_14215: tRNA-Ala [K14218]
  M876_14860: tRNA-Ala [K14218]
  M876_14885: tRNA-Ala [K14218]
  M876_18350: tRNA-Ala [K14218]
  M876_03850: tRNA-Arg [K14219]
  M876_03860: tRNA-Arg [K14219]
  M876_07670: tRNA-Arg [K14219]
  M876_10495: tRNA-Arg [K14219]
  M876_10500: tRNA-Arg [K14219]
  M876_12065: tRNA-Arg [K14219]
  M876_17035: tRNA-Asn [K14220]
  M876_05555: tRNA-Asp [K14221]
  M876_05560: tRNA-Asp [K14221]
  M876_05565: tRNA-Asp [K14221]
  M876_05570: tRNA-Asp [K14221]
  M876_00865: tRNA-Cys [K14222]
  M876_01590: tRNA-Gln [K14223]
  M876_15615: tRNA-Glu [K14224]
  M876_15625: tRNA-Glu [K14224]
  M876_00760: tRNA-Gly [K14225]
  M876_16880: tRNA-Gly [K14225]
  M876_00440: tRNA-His [K14226]
  M876_09345: tRNA-Ile [K14227]
  M876_14220: tRNA-Ile [K14227]
  M876_14865: tRNA-Ile [K14227]
  M876_14890: tRNA-Ile [K14227]
  M876_18345: tRNA-Ile [K14227]
  M876_02070: tRNA-Leu [K14228]
  M876_11390: tRNA-Leu [K14228]
  M876_16875: tRNA-Leu [K14228]
  M876_16885: tRNA-Leu [K14228]
  M876_02065: tRNA-Lys [K14229]
  M876_02075: tRNA-Lys [K14229]
  M876_07295: tRNA-Met [K14230]
  M876_12280: tRNA-Met [K14230]
  M876_14310: tRNA-Met [K14230]
  M876_14315: tRNA-Met [K14230]
  M876_12535: tRNA-Phe [K14231]
  M876_12690: tRNA-Phe [K14231]
  M876_03855: tRNA-Pro [K14232]
  M876_03865: tRNA-Pro [K14232]
  M876_03735: tRNA-Ser [K14233]
  M876_03870: tRNA-Ser [K14233]
  M876_13255: tRNA-Ser [K14233]
  M876_00750: tRNA-Thr [K14234]
  M876_00765: tRNA-Thr [K14234]
  M876_00775: tRNA-Trp [K14235]
  M876_00755: tRNA-Tyr [K14236]
  M876_17730: tRNA-Val [K14237]
  M876_17735: tRNA-Val [K14237]

The pathway described above: Aminoacyl-tRNA biosynthesis - Elizabethkingia anophelis FMS-007
KEGG pathway emn00970
Class: Genetic Information Processing > Translation
